Glyoxylate and dicarboxylate metabolism in Streptococcus infantarius subsp infantarius ATCC BAA 102
Subsystem of AGORA2 Streptococcus infantarius subsp infantarius ATCC BAA 102, a genome-scale metabolic model of Streptococcus infantarius subsp infantarius ATCC BAA 102, version 2.01. It holds 3 reactions and 1 gene.

1. Glycolaldehyde Dehydrogenase (GCALDD), EC 1.2.1.21
   glycolaldehyde + H2O + NAD+ => glycolate + 2 H+ + NADH  (cytosol)

2. Glycolate dehydrogenase (NAD) (GLYCLTDxr), EC 1.1.1.26
   glycolate + NAD+ <=> glyoxylate + H+ + NADH  (cytosol)

3. Phosphoglycolate Phosphatase (PGLYCP), EC 3.1.3.18
   2-phosphonatoglycolate(3-) + H2O => glycolate + phosphate  (cytosol)
   Genes: 471872.6.peg.478